One subsystem of Path2Models BMID000000141977, a genome-scale metabolic model of Xylella fastidiosa (strain 9a5c): 3 reactions and 3 genes.
The model assigns no subsystems; reactions are grouped by the KEGG pathway of their KEGG reaction, so a group may be only a fragment of its pathway. Arrows are two-way because the pipeline did not curate directions.

1. S-adenosylmethioninamine:spermidine 3-aminopropyltransferase, EC 2.5.1.16, 2.5.1.22
   H(+) + 5'-S-methyl-5'-thioadenosine + spermine(4+) <-> spermidine(3+) + S-adenosylmethioninaminium  (intracellular)
   Genes: XF0143

2. (R)-Pantoate:beta-alanine ligase (AMP-forming), EC 6.3.2.1
   H(+) + diphosphate(3-) + AMP + (R)-pantothenate <-> beta-alanine zwitterion + ATP + (R)-pantoate  (intracellular)
   Genes: XF0230

3. L-aspartate 1-carboxy-lyase (beta-alanine-forming), EC 4.1.1.11, 4.1.1.15
   H(+) + L-aspartate(1-) <-> CO(2) + beta-alanine zwitterion  (intracellular)
   Genes: XF0231

Subsystem: beta-Alanine metabolism